Pathway: DNA replication - Pasteurella multocida subsp. multocida Pm70
KEGG pathway pmu03030
Organism: Pasteurella multocida subsp. multocida Pm70 (Prokaryotes > Bacteria > other Gammaproteobacteria > Pasteurella)
Projected from a reference pathway through KEGG orthologs, so not all of it need apply to this organism.
Class: Genetic Information Processing > Replication and repair

## Genes
- dnaQ (PM0106): DnaQ [K02342; EC 2.7.7.7]
- dnaE (PM0034): DnaE [K02337; EC 2.7.7.7]
- dnaX (PM0364): DnaX [K02343; EC 2.7.7.7]
- holB (PM1674): HolB [K02341; EC 2.7.7.7]
- holA (PM1216): HolA [K02340; EC 2.7.7.7]
- hold (PM0959): Hold [K02344; EC 2.7.7.7]
- holC (PM0822): HolC [K02339; EC 2.7.7.7]
- dnaN (PM1160): DnaN [K02338; EC 2.7.7.7]
- dnaB (PM0412): DnaB [K02314; EC 5.6.2.3]
- dnaG (PM1240): DnaG [K02316; EC 2.7.7.101]
- ssb (PM1950): Ssb [K03111]
- rnh (PM0107): Rnh [K03469; EC 3.1.26.4]
- rnhB (PM1998): RnhB [K03470; EC 3.1.26.4]
- polA (PM1065): PolA [K02335; EC 2.7.7.7]
- lig (PM1716): Lig [K01972; EC 6.5.1.2]
